Model Exported from COBRA Toolbox (emilpaulitz/PCM): Nicotinate and nicotinamide metabolism
Organism: an organism or community that the file does not name
13 reactions and 2 genes.

- H2O, water + NAD+ + 0.00900115 prot_Q94A82 -> Adenosine 5-monophosphate + 2 H+, proton + Nicotinamide D-ribonucleotide in the chloroplast. NAD+ phosphohydrolase (EC 3.6.1.22, 3.6.1.9), encoded by At5g20070. Imported from aragem model, gpr from Uniprot
- Adenosine 5-triphosphate + H+, proton + Nicotinamide D-ribonucleotide + 0.447825 prot_standard -> Diphosphate, Pyrophosphate + NAD+ in the chloroplast. ATP:nicotinamide-nucleotide adenylyltransferase (EC 2.7.7.1, 2.7.7.18), no gene assigned. Evidence and GPR from Uniprot or BRENDA
- H2O, water + H+, proton + Nicotinamide + 0.447825 prot_standard -> Nicotinate + Ammonia in the chloroplast. nicotinamide amidohydrolase (EC 3.5.1.19), no gene assigned. Evidence and GPR from Uniprot or BRENDA
- H2O, water + Adenosine 5-triphosphate + Nicotinate + 5-Phosphoribosyl 1-pyrophosphate + 0.447825 prot_standard -> Adenosine 5-diphosphate + Orthophosphate + Diphosphate, Pyrophosphate + H+, proton + Nicotinic acid ribonucleotide in the chloroplast. 5-phospho-alpha-D-ribose 1-diphosphate:nicotinate ligase (ADP, diphosphate-forming) (EC 6.3.4.21), no gene assigned. Evidence and GPR from Uniprot or BRENDA
- Adenosine 5-triphosphate + H+, proton + Nicotinic acid ribonucleotide + 0.447825 prot_standard -> Diphosphate, Pyrophosphate + Deamino-NAD+ in the chloroplast. ATP:nicotinamide-nucleotide adenylyltransferase (EC 2.7.7.1, 2.7.7.18), no gene assigned. Evidence and GPR from Uniprot or BRENDA
- Adenosine 5-triphosphate + Deamino-NAD+ + Ammonia + 0.447825 prot_standard -> Adenosine 5-monophosphate + Diphosphate, Pyrophosphate + H+, proton + NAD+ in the chloroplast. deamido-NAD+:ammonia ligase (AMP-forming) (EC 6.3.1.5, 6.3.5.1), no gene assigned. Evidence and GPR from Uniprot or BRENDA
- H2O, water + Adenosine 5-triphosphate + Glutamine + Deamino-NAD+ + 0.447825 prot_standard -> Adenosine 5-monophosphate + Diphosphate, Pyrophosphate + Glutamate + H+, proton + NAD+ in the chloroplast. deamido-NAD+:L-glutamine amido-ligase (AMP-forming) (EC 6.3.5.1), no gene assigned. Evidence and GPR from Uniprot or BRENDA
- H2O, water + Deamino-NAD+ + 0.00900115 prot_Q94A82 -> Adenosine 5-monophosphate + 2 H+, proton + Nicotinic acid ribonucleotide in the chloroplast. deamino-NAD+ nucleotidohydrolase (EC 3.6.1.22, 3.6.1.9), encoded by At5g20070. Imported from aragem model, gpr from Uniprot
- NADPH + NAD+ + 0.447825 prot_standard -> NADH + NADP+ in the chloroplast. NADPH:NAD+ oxidoreductase (EC 1.6.1.1, 1.6.1.2, 1.6.1.3), no gene assigned.
- NADH + NADP+ + 0.447825 prot_standard -> NADPH + NAD+ in the chloroplast. NADPH:NAD+ oxidoreductase (reversible) (EC 1.6.1.1, 1.6.1.2, 1.6.1.3), no gene assigned.
- H2O, water + NADP+ + 0.447825 prot_standard -> Orthophosphate + NAD+ in the chloroplast. NADP+ 2'-phosphohydrolase (EC 3.1.3.108), no gene assigned. Evidence and GPR from Uniprot or BRENDA
- O2, oxygen + Aspartate + 1.56284 prot_G01501 -> Hydrogen peroxide + iminoaspartate in the chloroplast. L-aspartate:oxygen oxidoreductase (EC 1.4.3.16), encoded by ATBay_0_5G22540.
- H2O, water + Succinate semialdehyde + NAD+ + 0.447825 prot_standard -> NADH + Succinate + H+, proton in the chloroplast. succinate-semialdehyde:NAD+ oxidoreductase (EC 1.2.1.16, 1.2.1.24), no gene assigned. Evidence and GPR from Uniprot or BRENDA

Genes: At5g20070, ATBay_0_5G22540